Cardiolipin Biosynthesis CL(20:3(11Z,14Z,17Z)/18:2(9Z,12Z)/22:5(4Z,7Z,10Z,13Z,16Z)/18:4(6Z,9Z,12Z,15Z)) (SMP0242811)

Organism: Homo sapiens
Category: Metabolite Pathway / Metabolic

Summary
Cardiolipin (CL) is an important component of the inner mitochondrial membrane where it constitutes about 20% of the total lipid composition. It is essential for the optimal function of numerous enzymes that are involved in mitochondrial energy metabolism (Wikipedia). Cardiolipin biosynthesis occurs mainly in the mitochondria, but there also exists an alternative synthesis route for CDP-diacylglycerol that takes place in the endoplasmic reticulum. This second route may supplement this pathway. All membrane-localized enzymes are coloured dark green in the image. First, dihydroxyacetone phosphate (or glycerone phosphate) from glycolysis is used by the cytosolic enzyme glycerol-3-phosphate dehydrogenase [NAD(+)] to synthesize sn-glycerol 3-phosphate. Second, the mitochondrial outer membrane enzyme glycerol-3-phosphate acyltransferase esterifies an acyl-group to the sn-1 position of sn-glycerol 3-phosphate to form 1-acyl-sn-glycerol 3-phosphate (lysophosphatidic acid or LPA). Third, the enzyme 1-acyl-sn-glycerol-3-phosphate acyltransferase converts LPA into phosphatidic acid (PA or 1,2-diacyl-sn-glycerol 3-phosphate) by esterifying an acyl-group to the sn-2 position of the glycerol backbone. PA is then transferred to the inner mitochondrial membrane to continue cardiolipin synthesis. Fourth, magnesium-dependent phosphatidate cytidylyltransferase catalyzes the conversion of PA into CDP-diacylglycerol. Fifth, CDP-diacylglycerol--glycerol-3-phosphate 3-phosphatidyltransferase synthesizes phosphatidylglycerophosphate (PGP). Sixth, phosphatidylglycerophosphatase and protein-tyrosine phosphatase dephosphorylates PGP to form phosphatidylglycerol (PG). Last, cardiolipin synthase catalyzes the synthesis of cardiolipin by transferring a phosphatidyl group from a second CDP-diacylglycerol to PG. It requires a divalent metal cation cofactor.

Proteins
Glycerol-3-phosphate dehydrogenase [NAD(+)], cytoplasmic (GPD1, P21695); 1-Acyl-sn-glycerol-3-phosphate acyltransferase epsilon (AGPAT5, Q9NUQ2); Phosphatidate cytidylyltransferase 2 (CDS2, O95674); CDP-diacylglycerol--glycerol-3-phosphate 3-phosphatidyltransferase, mitochondrial (PGS1, Q32NB8); Phosphatidylglycerophosphatase and protein-tyrosine phosphatase 1 (PTPMT1, Q8WUK0); Cardiolipin synthase (CRLS1, Q9UJA2); Glycerol-3-phosphate acyltransferase

Genes in the diagram
GPAM

Metabolites
Coenzyme A; Cytidine monophosphate; Cytidine triphosphate; Dihydroxyacetone phosphate; Eicosatrienoyl-CoA; Glycerol 3-phosphate; Hydrogen Ion; Linoleoyl-CoA; NAD; NADH; PG(16:0/16:0); Phosphate; Pyrophosphate; Water

Reactions among these elements
1. Dihydroxyacetone phosphate + NADH => Glycerol 3-phosphate + NAD; enzyme: Glycerol-3-phosphate dehydrogenase [NAD(+)], cytoplasmic (GPD1)

References
PMID 16678169, PMID 21173190, PMID 22409430, PMID 18238778, PMID 24549054, PMID 7772607, PMID 14702039, PMID 17974005